One subsystem of Generated by homology with MetaCyc database (JunGeng/Microbiota-D3), a genome-scale metabolic model of Pseudoflavonifractor capillosus ATCC 29799: 4 reactions and 5 genes.

1. 2,3-dihydroxy-3-methylvalerate hydro-lyase;(R)-2,3-dihydroxy-3-methylpentanoate dehydratase;dihydroxy-acid dehydratase, EC 4.2.1.9
   (R)-2,3-dihydroxy-3-methylpentanoate → (S)-3-methyl-2-oxopentanoate + H2O  (system)
   Genes: WP_040645949.1

2. (S)-2-aceto-2-hydroxybutanoate synthase;acetohydroxybutanoate synthase;pyruvate:2-oxobutanoate acetaldehydetransferase (decarboxylating), EC 2.2.1.6
   2-oxobutanoate + H+ + pyruvate → (S)-2-aceto-2-hydroxybutanoate + CO2  (system)
   Genes: WP_006570708.1 or WP_006570709.1

3. (R)-2-methylmalate hydro-lyase (2-methylmaleate-forming), EC 4.2.1.35
   (R)-citramalate ⇌ citraconate + H2O  (system)
   Genes: WP_006572818.1 or WP_006572819.1

4. beta-methyl-D-malate hydro-lyase (2-methylmaleate-forming)
   citraconate + H2O → (2R,3S)-3-methylmalate  (system)
   Genes: WP_006572818.1 or WP_006572819.1

Subsystem: L-isoleucine biosynthesis II